GCA_040096145.1 (dienerlab/2026_strain_course): L-tryptophan degradation VI (via tryptamine)
Organism: an organism or community that the file does not name
19 reactions and 3 genes.

1. Tryptamine:oxygen oxidoreductase(deaminating)(flavin-containing), EC 1.4.3.21, 1.4.3.4
   H2O + O2 + Tryptamine => H2O2 + NH3 + Indoleacetaldehyde  (cytosol)
   Genes: JBBMFH010000001_1_331 or JBBMFH010000012_1_10 or JBBMFH010000047_1_3

2. indole-3-acetaldehyde:oxygen oxidoreductase, EC 1.2.3.7
   H2O + O2 + Indoleacetaldehyde => H+ + H2O2 + Indoleacetate  (cytosol)

3. Tyramine:oxygen oxidoreductase(deaminating)(flavin-containing), EC 1.4.3.21, 1.4.3.4
   H2O + O2 + Tyramine => H2O2 + NH3 + 4-Hydroxyphenylacetaldehyde  (cytosol)
   Genes: JBBMFH010000001_1_331 or JBBMFH010000012_1_10 or JBBMFH010000047_1_3

4. Aminoacetone:oxygen oxidoreductase(deaminating)(flavin-containing), EC 1.4.3.21, 1.4.3.4
   H2O + O2 + Aminoacetone => H2O2 + NH3 + 2-Oxopropanal  (cytosol)
   Genes: JBBMFH010000001_1_331 or JBBMFH010000012_1_10 or JBBMFH010000047_1_3

5. 4-[(1R)-2-Amino-1-hydroxyethyl]-1,2-benzenediol:oxygen oxidoreductase(deaminating)(flavin-containing), EC 1.4.3.21, 1.4.3.4
   H2O + O2 + Arterenol => H2O2 + NH3 + 3,4-Dihydroxymandelaldehyde  (cytosol)
   Genes: JBBMFH010000001_1_331 or JBBMFH010000012_1_10 or JBBMFH010000047_1_3

6. Phenethylamine:oxygen oxidoreductase (deaminating), EC 1.4.3.21, 1.4.3.4
   H2O + O2 + Phenethylamine => H2O2 + NH3 + alpha-Tolualdehyde  (cytosol)
   Genes: JBBMFH010000001_1_331 or JBBMFH010000012_1_10 or JBBMFH010000047_1_3

7. 5-Hydroxytryptamine:oxygen oxidoreductase(deaminating)(flavin-containing), EC 1.4.3.21, 1.4.3.4
   H2O + O2 + Serotonin => H2O2 + NH3 + 5-Hydroxyindoleacetaldehyde  (cytosol)
   Genes: JBBMFH010000001_1_331 or JBBMFH010000012_1_10 or JBBMFH010000047_1_3

8. 4-[(1R)-1-Hydroxy-2-(methylamino)ethyl]-1,2-benzenediol:oxygen oxidoreductase(deaminating)(flavin-containing), EC 1.4.3.21, 1.4.3.4
   H2O + O2 + L-Adrenaline => H2O2 + 3,4-Dihydroxymandelaldehyde + Methanamine  (cytosol)
   Genes: JBBMFH010000001_1_331 or JBBMFH010000012_1_10 or JBBMFH010000047_1_3

9. N-Acetylputrescine:oxygen oxidoreductase(deaminating)(flavin-containing), EC 1.4.3.21, 1.4.3.4
   H2O + O2 + N-Acetylputrescine => H2O2 + NH3 + N4-Acetylaminobutanal  (cytosol)
   Genes: JBBMFH010000001_1_331 or JBBMFH010000012_1_10 or JBBMFH010000047_1_3

10. 4-(2-Aminoethyl)-1,2-benzenediol:oxygen oxidoreductase(deaminating)(flavin-containing), EC 1.4.3.21, 1.4.3.4
   H2O + O2 + Dopamine => H2O2 + NH3 + Protocatechuatealdehyde  (cytosol)
   Genes: JBBMFH010000001_1_331 or JBBMFH010000012_1_10 or JBBMFH010000047_1_3

11. N-Methylhistamine:oxygen oxidoreductase (deaminating) (copper-containing), EC 1.4.3.21, 1.4.3.4
   H2O + O2 + 3-Methylhistamine => H2O2 + NH3 + Methylimidazoleacetaldehyde  (cytosol)
   Genes: JBBMFH010000001_1_331 or JBBMFH010000012_1_10 or JBBMFH010000047_1_3

12. 3-Methoxytyramine:oxygen oxidoreductase (deaminating) (copper-containing), EC 1.4.3.21, 1.4.3.4
   H2O + O2 + 3-Methoxytyramine => H2O2 + NH3 + 3-Methoxy-4-hydroxyphenylacetaldehyde  (cytosol)
   Genes: JBBMFH010000001_1_331 or JBBMFH010000012_1_10 or JBBMFH010000047_1_3

13. L-Normetanephrine:oxygen oxidoreductase (deaminating) (copper-containing), EC 1.4.3.21, 1.4.3.4
   H2O + O2 + L-Normetanephrine => H2O2 + NH3 + 3-Methoxy-4-hydroxyphenylglycolaldehyde  (cytosol)
   Genes: JBBMFH010000001_1_331 or JBBMFH010000012_1_10 or JBBMFH010000047_1_3

14. L-Metanephrine:oxygen oxidoreductase (deaminating) (flavin-containing), EC 1.4.3.21, 1.4.3.4
   H2O + O2 + L-Metanephrine => H2O2 + Methanamine + 3-Methoxy-4-hydroxyphenylglycolaldehyde  (cytosol)
   Genes: JBBMFH010000001_1_331 or JBBMFH010000012_1_10 or JBBMFH010000047_1_3

15. 3-Hydroxykynurenamine:oxygen oxidoreductase(deaminating)(flavin-containing), EC 1.4.3.21, 1.4.3.4
   O2 + 3-Hydroxykynurenamine => H2O2 + NH3 + Quinoline-4,8-diol  (cytosol)
   Genes: JBBMFH010000001_1_331 or JBBMFH010000012_1_10 or JBBMFH010000047_1_3

16. 5-Hydroxykynurenamine:oxygen oxidoreductase(deaminating)(flavin-containing), EC 1.4.3.21, 1.4.3.4
   O2 + 5-Hydroxykynurenamine => H2O2 + NH3 + Quinoline-4,6-diol  (cytosol)
   Genes: JBBMFH010000001_1_331 or JBBMFH010000012_1_10 or JBBMFH010000047_1_3

17. didemethylcitalopram:oxygen oxidoreductase(deaminating)(flavin-containing), EC 1.4.3.21, 1.4.3.4
   H2O + O2 + Didemethylcitalopram => H2O2 + NH3 + Citalopram aldehyde  (cytosol)
   Genes: JBBMFH010000001_1_331 or JBBMFH010000012_1_10 or JBBMFH010000047_1_3

18. Citalopram:oxygen oxidoreductase(deaminating)(flavin-containing), EC 1.4.3.21, 1.4.3.4
   H2O + O2 + Citalopram => H2O2 + Citalopram aldehyde + (CH3)2NH  (cytosol)
   Genes: JBBMFH010000001_1_331 or JBBMFH010000012_1_10 or JBBMFH010000047_1_3

19. Demethylcitalopram:oxygen oxidoreductase(deaminating)(flavin-containing), EC 1.4.3.21, 1.4.3.4
   H2O + O2 + Demethylcitalopram => H2O2 + Methanamine + Citalopram aldehyde  (cytosol)
   Genes: JBBMFH010000001_1_331 or JBBMFH010000012_1_10 or JBBMFH010000047_1_3